One subsystem of Path2Models BMID000000140378, a genome-scale metabolic model of Rhizobium leguminosarum bv. trifolii (strain WSM2304): 36 reactions and 58 genes.
The model assigns no subsystems; reactions are grouped by the KEGG pathway of their KEGG reaction, so a group may be only a fragment of its pathway. Arrows are two-way because the pipeline did not curate directions.

1. L-serine hydro-lyase [adding 1-C-(indol-3-yl)glycerol 3-phosphate; L-tryptophan and glyceraldehyde-3-phosphate-forming], EC 4.2.1.20
   H2O + D-glyceraldehyde 3-phosphate + L-tryptophan zwitterion ⇌ L-serine + (1S,2R)-1-C-(indol-3-yl)glycerol 3-phosphate(2-)  (intracellular)
   Genes: Rleg2_3954 or Rleg2_3955 or MetaCyc_GJB3_4010_MONOMER or MetaCyc_GJB3_4011_MONOMER

2. (1S,2R)-1-C-(indol-3-yl)glycerol 3-phosphate D-glyceraldehyde-3-phosphate-lyase, EC 4.1.2.8, 4.2.1.20
   indole + D-glyceraldehyde 3-phosphate ⇌ (1S,2R)-1-C-(indol-3-yl)glycerol 3-phosphate(2-)  (intracellular)
   Genes: Rleg2_3955 or MetaCyc_GJB3_4010_MONOMER or MetaCyc_GJB3_4011_MONOMER

3. 1-(2-Carboxyphenylamino)-1-deoxy-D-ribulose-5-phosphate carboxy-lyase(cyclizing), EC 4.1.1.48
   H(+) + 1-(2-carboxylatophenylamino)-1-deoxy-D-ribulose 5-phosphate(3-) ⇌ CO(2) + H2O + (1S,2R)-1-C-(indol-3-yl)glycerol 3-phosphate(2-)  (intracellular)
   Genes: Rleg2_1822 or MetaCyc_GJB3_1852_MONOMER

4. prephenate hydro-lyase (decarboxylating; phenylpyruvate-forming), EC 1.3.1.12, 4.2.1.51, 4.2.1.91
   H(+) + prephenate ⇌ CO(2) + H2O + keto-phenylpyruvate  (intracellular)
   Genes: Rleg2_4083 or MetaCyc_GJB3_4147_MONOMER

5. L-arogenate hydro-lyase (decarboxylating; L-phenylalanine-forming), EC 4.2.1.51, 4.2.1.91
   H(+) + L-arogenate(1-) ⇌ CO(2) + H2O + L-phenylalanine  (intracellular)
   Genes: Rleg2_4083

6. Prephenate:NAD+ oxidoreductase(decarboxylating), EC 1.3.1.12, 1.3.1.43, 1.3.1.52
   prephenate + NAD(+) ⇌ NADH(2-) + CO(2) + 3-(4-hydroxyphenyl)pyruvate  (intracellular)
   Genes: Rleg2_3579 or MetaCyc_GJB3_3632_MONOMER

7. L-tyrosine:2-oxoglutarate aminotransferase, EC 2.6.1.1, 2.6.1.5, 2.6.1.57, 2.6.1.9
   2-oxoglutarate + L-tyrosine zwitterion ⇌ 3-(4-hydroxyphenyl)pyruvate + L-glutamate  (intracellular)
   Genes: Rleg2_2736 or Rleg2_4551 or Rleg2_0967 or Rleg2_3580 or Rleg2_3830 or Rleg2_5386 or MetaCyc_GJB3_5453_MONOMER

8. Prephenate:NADP+ oxidoreductase(decarboxylating), EC 1.3.1.13, 1.3.1.43
   CO(2) + 3-(4-hydroxyphenyl)pyruvate + NADPH ⇌ NADP(+) + prephenate  (intracellular)
   Genes: Rleg2_3579

9. Shikimate:NADP+ 3-oxidoreductase, EC 1.1.1.25, 1.1.1.282
   H(+) + NADPH + 3-Dehydroshikimate ⇌ NADP(+) + shikimate  (intracellular)
   Genes: Rleg2_3465 or Rleg2_3937 or Rleg2_5945 or Rleg2_6263 or Rleg2_3145 or MetaCyc_GJB3_6012_MONOMER or MetaCyc_GJB3_3511_MONOMER or MetaCyc_GJB3_3993_MONOMER

10. L-arogenate:NADP+ oxidoreductase, EC 1.3.1.43, 1.3.1.78, 1.3.1.79
   CO(2) + NADPH + L-tyrosine zwitterion ⇌ NADP(+) + L-arogenate(1-)  (intracellular)
   Genes: Rleg2_3579

11. L-arogenate:2-oxoglutarate aminotransferase, EC 2.6.1.57, 2.6.1.78
   oxaloacetate + L-arogenate(1-) ⇌ L-aspartate(1-) + prephenate  (intracellular)
   Genes: Rleg2_5386

12. Chorismate pyruvatemutase, EC 5.4.99.5
   chorismate(2-) ⇌ prephenate  (intracellular)
   Genes: Rleg2_3751 or MetaCyc_GJB3_3805_MONOMER

13. L-arogenate:2-oxoglutarate aminotransferase, EC 2.6.1.79
   2-oxoglutarate + L-arogenate(1-) ⇌ prephenate + L-glutamate  (intracellular)
   Genes: Rleg2_5386

14. L-Phenylalanine:2-oxoglutarate aminotransferase, EC 2.6.1.1, 2.6.1.24, 2.6.1.42, 2.6.1.5, 2.6.1.57, 2.6.1.58, 2.6.1.60, 2.6.1.7, 2.6.1.9
   2-oxoglutarate + L-phenylalanine ⇌ keto-phenylpyruvate + L-glutamate  (intracellular)
   Genes: Rleg2_5386 or Rleg2_0967 or Rleg2_3580 or Rleg2_3830 or Rleg2_2736 or Rleg2_4551 or MetaCyc_GJB3_4617_MONOMER or MetaCyc_GJB3_229_MONOMER or MetaCyc_GJB3_2772_MONOMER

15. Chorismate pyruvate-lyase (amino-accepting), EC 4.1.3.27
   H(+) + anthranilate + pyruvate + L-glutamate ⇌ chorismate(2-) + L-glutamine zwitterion  (intracellular)
   Genes: Rleg2_2812 or MetaCyc_GJB3_2848_MONOMER

16. 5-O-(1-Carboxyvinyl)-3-phosphoshikimate phosphate-lyase (chorismate-forming), EC 4.2.3.5
   chorismate(2-) + phosphate ⇌ 5-O-(1-carboxylatovinyl)-3-phosphonatoshikimate  (intracellular)
   Genes: Rleg2_0586 or MetaCyc_GJB3_593_MONOMER

17. Phosphoenolpyruvate:3-phosphoshikimate 5-O-(1-carboxyvinyl)-transferase, EC 2.5.1.19
   3-phosphoshikimate + phosphoenolpyruvate ⇌ 5-O-(1-carboxylatovinyl)-3-phosphonatoshikimate + phosphate  (intracellular)
   Genes: Rleg2_0533 or MetaCyc_GJB3_540_MONOMER

18. chorismate pyruvate-lyase (amino-accepting; anthranilate-forming), EC 4.1.3.27
   H(+) + anthranilate + H2O + pyruvate ⇌ NH4(+) + chorismate(2-)  (intracellular)
   Genes: Rleg2_2812

19. L-phenylalanine:NAD+ oxidoreductase (deaminating), EC 1.4.1.20, 1.4.1.9
   H2O + NAD(+) + L-phenylalanine ⇌ H(+) + NADH(2-) + NH4(+) + keto-phenylpyruvate  (intracellular)
   Genes: Rleg2_0967 or Rleg2_2736 or Rleg2_3580 or Rleg2_3830 or Rleg2_4551 or Rleg2_5386

20. L-arogenate:NAD+ oxidoreductase, EC 1.3.1.43, 1.3.1.79
   NADH(2-) + CO(2) + L-tyrosine zwitterion ⇌ L-arogenate(1-) + NAD(+)  (intracellular)
   Genes: Rleg2_3579

21. shikimate:NAD+ 3-oxidoreductase, EC 1.1.1.-, 1.1.1.25, 1.1.1.282
   H(+) + NADH(2-) + 3-Dehydroshikimate ⇌ shikimate + NAD(+)  (intracellular)
   Genes: Rleg2_3145 or Rleg2_3465 or Rleg2_3937 or Rleg2_5945 or Rleg2_6263

22. ATP:shikimate 3-phosphotransferase, EC 2.7.1.71
   H(+) + 3-phosphoshikimate + ADP ⇌ ATP + shikimate  (intracellular)
   Genes: Rleg2_3596 or MetaCyc_GJB3_3649_MONOMER

23. Shikimate:pyrroloquinoline-quinone 3-oxidoreductase, EC 1.1.5.8, 1.1.99.25
   3-Dehydroshikimate + pyrroloquinoline quinol(3-) ⇌ pyrroloquinoline quinone + shikimate  (intracellular)
   Genes: Rleg2_3145 or Rleg2_3465 or Rleg2_3937 or Rleg2_5945 or Rleg2_6263

24. Quinate:pyrroloquinoline-quinone 3-oxidoreductase, EC 1.1.5.8, 1.1.99.25
   (-)-quinate + pyrroloquinoline quinone ⇌ (-)-3-dehydroquinate + pyrroloquinoline quinol(3-)  (intracellular)
   Genes: Rleg2_3145

25. 3-Dehydroquinate hydro-lyase, EC 4.2.1.10
   H2O + 3-Dehydroshikimate ⇌ (-)-3-dehydroquinate  (intracellular)
   Genes: Rleg2_1538 or Rleg2_3467 or Rleg2_5950 or MetaCyc_GJB3_1560_MONOMER or MetaCyc_GJB3_3513_MONOMER or MetaCyc_GJB3_6017_MONOMER

26. 2-Dehydro-3-deoxy-D-arabino-heptonate 7-phosphate phosphate-lyase (cyclyzing), EC 4.2.3.4, 4.6.1.3
   (-)-3-dehydroquinate + phosphate ⇌ 7-phospho-2-dehydro-3-deoxy-D-arabino-heptonate  (intracellular)
   Genes: Rleg2_3595 or MetaCyc_GJB3_3648_MONOMER

27. Phosphoenolpyruvate:D-erythrose-4-phosphate C-(1-carboxyvinyl)transferase (phosphate hydrolysing, 2-carboxy-2-oxoethyl-forming), EC 2.5.1.54, 4.1.2.15
   H2O + D-erythrose 4-phosphate(2-) + phosphoenolpyruvate ⇌ 7-phospho-2-dehydro-3-deoxy-D-arabino-heptonate + phosphate  (intracellular)
   Genes: Rleg2_2000 or Rleg2_2007 or MetaCyc_GJB3_5549_MONOMER or MetaCyc_GJB3_270_MONOMER or MetaCyc_GJB3_2031_MONOMER or MetaCyc_GJB3_2038_MONOMER

28. L-Phenylalanine:oxygen oxidoreductase (deaminating), EC 1.4.3.2
   H2O + dioxygen + L-phenylalanine ⇌ NH4(+) + keto-phenylpyruvate + hydrogen peroxide  (intracellular)
   Genes: Rleg2_0967 or Rleg2_2736 or Rleg2_3580 or Rleg2_3830 or Rleg2_4551 or Rleg2_5386

29. L-Tyrosine:oxygen oxidoreductase (deaminating), EC 1.4.3.2
   H(+) + H2O + dioxygen + L-tyrosine zwitterion ⇌ H(+) + NH4(+) + 3-(4-hydroxyphenyl)pyruvate + hydrogen peroxide  (intracellular)
   Genes: Rleg2_0967 or Rleg2_2736 or Rleg2_3580 or Rleg2_3830 or Rleg2_4551 or Rleg2_5386

30. L-tyrosine:pyruvate aminotransferase, EC 2.6.1.58
   pyruvate + L-tyrosine zwitterion ⇌ 3-(4-hydroxyphenyl)pyruvate + L-alanine zwitterion  (intracellular)
   Genes: Rleg2_0967 or Rleg2_2736 or Rleg2_3580 or Rleg2_3830 or Rleg2_4551 or Rleg2_5386

31. L-phenylalanine:pyruvate aminotransferase, EC 2.6.1.58
   pyruvate + L-phenylalanine ⇌ keto-phenylpyruvate + L-alanine zwitterion  (intracellular)
   Genes: Rleg2_0967 or Rleg2_2736 or Rleg2_3580 or Rleg2_3830 or Rleg2_4551 or Rleg2_5386

32. L-Phenylalanine,tetrahydrobiopterin:oxygen oxidoreductase (4-hydroxylating), EC 1.14.16.1
   5,6,7,8-tetrahydrobiopterin + dioxygen + L-phenylalanine ⇌ H2O + D-erythro-7,8-dihydrobiopterin + L-tyrosine zwitterion  (intracellular)
   Genes: Rleg2_1403

33. L-serine hydro-lyase (adding indole; L-tryptophan-forming), EC 4.2.1.122, 4.2.1.20
   H2O + L-tryptophan zwitterion ⇌ indole + L-serine  (intracellular)
   Genes: Rleg2_3954 or Rleg2_3955 or MetaCyc_GJB3_4010_MONOMER or MetaCyc_GJB3_4011_MONOMER

34. N-(5-Phospho-D-ribosyl)anthranilate:pyrophosphate phosphoribosyl-transferase, EC 2.4.2.18
   anthranilate + 5-phosphoribosyl diphosphate ⇌ diphosphate(3-) + N-(5-phosphonato-beta-D-ribosyl)anthranilate  (intracellular)
   Genes: Rleg2_1821 or MetaCyc_GJB3_1851_MONOMER

35. N-(5-Phospho-beta-D-ribosyl)anthranilate ketol-isomerase, EC 5.3.1.24
   N-(5-phosphonato-beta-D-ribosyl)anthranilate ⇌ 1-(2-carboxylatophenylamino)-1-deoxy-D-ribulose 5-phosphate(3-)  (intracellular)
   Genes: Rleg2_3953 or MetaCyc_GJB3_4009_MONOMER

36. 3-dehydroshikimate hydro-lyase, EC 4.2.1.118
   3-Dehydroshikimate ⇌ H2O + 3,4-dihydroxybenzoate  (intracellular)
   Genes: MetaCyc_GJB3_6019_MONOMER

Subsystem: Phenylalanine, tyrosine and tryptophan biosynthesis